blankName (saracardoso/Metabolic_Models): Transport reactions (part 11 of 21)
Organism: Homo sapiens
4034 reactions and 586 genes.

1800. MAR08313
   fucfuc132galacglcgal14acglcgalgluside heparan sulfate [cytosol] -> fucfuc132galacglcgal14acglcgalgluside heparan sulfate [extracellular] Closed in the default model.

1801. MAR08315
   fucfucfucgalacglcgal14acglcgalgluside heparan sulfate [cytosol] -> fucfucfucgalacglcgal14acglcgalgluside heparan sulfate [extracellular] Closed in the default model.

1802. MAR08321
   IV3Neu5Ac,III4Fuc-Lc4Cer [cytosol] -> IV3Neu5Ac,III4Fuc-Lc4Cer [extracellular] Closed in the default model.

1803. MAR08324
   lacto-N-fucopentaosyl-III-ceramide [cytosol] -> lacto-N-fucopentaosyl-III-ceramide [extracellular] Closed in the default model.

1804. MAR08329
   3,8-LD1 [cytosol] <-> 3,8-LD1 [extracellular]

1805. MAR08336
   III3Fuc-nLc6Cer [cytosol] -> III3Fuc-nLc6Cer [extracellular] Closed in the default model.

1806. MAR08339
   VI3NeuAc-nLc6Cer [cytosol] -> VI3NeuAc-nLc6Cer [extracellular] Closed in the default model.

1807. MAR08340
   L-arabinose [cytosol] <-> L-arabinose [extracellular]

1808. MAR08343
   L-arabitol [cytosol] -> L-arabitol [extracellular]

1809. MAR08374
   chitin-component [cytosol] -> chitin-component [extracellular] Closed in the default model.

1810. MAR08408
   H2O2 [cytosol] <-> H2O2 [extracellular]

1811. MAR08420
   2,6-dimethylheptanoyl-carnitine [cytosol] <-> 2,6-dimethylheptanoyl-carnitine [extracellular]

1812. MAR08520
   1-alkyl-2-lysoglycerol-3-phosphocholine [cytosol] -> 1-alkyl-2-lysoglycerol-3-phosphocholine [extracellular] Closed in the default model.

1813. MAR08536
   tyramine-O-sulfate [cytosol] -> tyramine-O-sulfate [extracellular] Closed in the default model.

1814. MAR08567
   maltodecaose [cytosol] -> maltodecaose [extracellular] Closed in the default model.

1815. MAR08586
   maltose [cytosol] <-> maltose [extracellular]
   Genes: SLC2A3

1816. MAR08593
   androsterone [cytosol] <-> androsterone [extracellular]

1817. MAR08595
   limonene [cytosol] <-> limonene [extracellular]

1818. MAR08597
   (-)-trans-carveol [cytosol] <-> (-)-trans-carveol [extracellular]

1819. MAR08599
   perillyl alcohol [cytosol] -> perillyl alcohol [extracellular] Closed in the default model.

1820. MAR08600
   (+)-alpha-pinene [cytosol] -> (+)-alpha-pinene [extracellular] Closed in the default model.

1821. MAR08602
   alpha-pinene-oxide [cytosol] -> alpha-pinene-oxide [extracellular] Closed in the default model.

1822. MAR08612
   aquacob(III)alamin [extracellular] -> aquacob(III)alamin [cytosol]

1823. MAR08636
   cytosine [cytosol] <-> cytosine [extracellular]
   Genes: SLC29A2

1824. MAR08678
   cortisol [cytosol] <-> cortisol [extracellular]

1825. MAR08679
   corticosterone [cytosol] <-> corticosterone [extracellular]

1826. MAR08686
   3-mercaptolactate-cysteine-disulfide [cytosol] -> 3-mercaptolactate-cysteine-disulfide [extracellular] Closed in the default model.

1827. MAR08696
   beta-carotene [cytosol] <-> beta-carotene [extracellular]

1828. MAR08723
   dopamine-3-O-sulfate [cytosol] -> dopamine-3-O-sulfate [extracellular]

1829. MAR08732
   3 Na+ [extracellular] + selenate [extracellular] -> 3 Na+ [cytosol] + selenate [cytosol]
   Genes: SLC13A1 Closed in the default model.

1830. MAR08760
   D-tagatose [extracellular] -> D-tagatose [cytosol] Closed in the default model.

1831. MAR08797
   phenylacetylglutamine [cytosol] <-> phenylacetylglutamine [extracellular]

1832. MAR08846
   dehydroascorbic acid [cytosol] <-> dehydroascorbic acid [extracellular]
   Genes: SLC2A3 or SLC2A1 or SLC2A4

1833. MAR08849
   3,5,3-triiodothyronine-4-sulfate [cytosol] -> 3,5,3-triiodothyronine-4-sulfate [extracellular] Closed in the default model.

1834. MAR08850
   ATP [cytosol] + H2O [cytosol] + testosterone glucuronide [cytosol] -> ADP [cytosol] + H+ [cytosol] + Pi [cytosol] + testosterone glucuronide [extracellular]
   Genes: ABCC1

1835. MAR08852
   testosterone [cytosol] <-> testosterone [extracellular]

1836. MAR08853
   3 Na+ [extracellular] + thiosulfate [extracellular] -> 3 Na+ [cytosol] + thiosulfate [cytosol]
   Genes: SLC13A1 Closed in the default model.

1837. MAR08854
   thromboxane A2 [cytosol] <-> thromboxane A2 [extracellular]

1838. MAR08861
   H2O [cytosol] + urea [cytosol] -> H2O [extracellular] + urea [extracellular]
   Genes: SLC14A2 or SLC14A1 Closed in the default model.

1839. MAR08863
   12-hydroxydodecanoic acid [cytosol] -> 12-hydroxydodecanoic acid [extracellular] Closed in the default model.

1840. MAR08864
   14-hydroxytetradecanoic acid [cytosol] -> 14-hydroxytetradecanoic acid [extracellular] Closed in the default model.

1841. MAR08865
   16-hydroxyhexadecanoic acid [cytosol] -> 16-hydroxyhexadecanoic acid [extracellular] Closed in the default model.

1842. MAR08866
   19-hydroxytestosterone [cytosol] -> 19-hydroxytestosterone [extracellular] Closed in the default model.

1843. MAR08869
   aflatoxin B1-exo-8,9-epoxide [cytosol] -> aflatoxin B1-exo-8,9-epoxide [extracellular] Closed in the default model.

1844. MAR08870
   estradiol-17beta [cytosol] <-> estradiol-17beta [extracellular]

1845. MAR08873
   IV3NeuAc,III3Fuc-nLc4Cer [cytosol] -> IV3NeuAc,III3Fuc-nLc4Cer [extracellular] Closed in the default model.

1846. MAR08878
   globoside [cytosol] <-> globoside [extracellular]

1847. MAR08881
   GD1beta [cytosol] <-> GD1beta [extracellular]

1848. MAR08883
   GD1c [cytosol] -> GD1c [extracellular] Closed in the default model.

1849. MAR08889
   betaine [extracellular] + 2 Na+ [extracellular] -> betaine [cytosol] + 2 Na+ [cytosol]
   Genes: SLC6A12 Closed in the default model.

1850. MAR08892, EC 3.6.3.10
   ATP [cytosol] + H2O [cytosol] + K+ [extracellular] -> ADP [cytosol] + H+ [cytosol] + K+ [cytosol] + Pi [cytosol]
   Genes: (ATP4A and ATP4B) or (ATP12A and ATP4B) Closed in the default model.

1851. MAR08893
   glycerate [cytosol] -> glycerate [extracellular]

1852. MAR08896
   GP1calpha [cytosol] <-> GP1calpha [extracellular]

1853. MAR08898
   GP1c [cytosol] -> GP1c [extracellular] Closed in the default model.

1854. MAR08899
   GQ1balpha [cytosol] <-> GQ1balpha [extracellular]

1855. MAR08901
   GQ1b [cytosol] -> GQ1b [extracellular] Closed in the default model.

1856. MAR08903
   GT1a [cytosol] <-> GT1a [extracellular]

1857. MAR08905
   4-hydroxy-17beta-estradiol [cytosol] -> 4-hydroxy-17beta-estradiol [extracellular] Closed in the default model.

1858. MAR08907
   4-hydroxyphenylacetate [cytosol] <-> 4-hydroxyphenylacetate [extracellular]

1859. MAR08913
   lactose [Golgi apparatus] -> lactose [cytosol] Closed in the default model.

1860. MAR08763
   lactose [cytosol] -> lactose [lysosome] Closed in the default model.

1861. MAR08925
   Na+ [extracellular] + NH3 [cytosol] -> Na+ [cytosol] + NH3 [extracellular]
   Genes: SLC9A3 or SLC9A1 or SLC9A2 Closed in the default model.

1862. MAR08927
   (1R,2S)-naphthalene 1,2-oxide [cytosol] -> (1R,2S)-naphthalene 1,2-oxide [extracellular] Closed in the default model.

1863. MAR08931
   progesterone [cytosol] <-> progesterone [extracellular]

1864. MAR09173
   XTP [cytosol] <-> XTP [extracellular]

1865. MAR09175
   itaconate [cytosol] -> itaconate [extracellular] Closed in the default model.

1866. MAR09176
   estriol [cytosol] <-> estriol [extracellular]

1867. MAR09182
   D-arginine [cytosol] <-> D-arginine [extracellular]

1868. MAR09183
   ADP-glucose [cytosol] <-> ADP-glucose [extracellular]

1869. MAR09184
   ADP-mannose [cytosol] <-> ADP-mannose [extracellular]

1870. MAR09185
   D-ribulose [cytosol] -> D-ribulose [extracellular] Closed in the default model.

1871. MAR09187
   glucose-1,6-bisphosphate [cytosol] <-> glucose-1,6-bisphosphate [extracellular]

1872. MAR09188
   hyodeoxycholate [cytosol] -> hyodeoxycholate [extracellular] Closed in the default model.

1873. MAR09189
   glycodeoxycholate [cytosol] -> glycodeoxycholate [extracellular] Closed in the default model.

1874. MAR09192
   adrenaline [cytosol] -> adrenaline [extracellular]
   Genes: SLC22A2 or SLC29A4 or SLC22A1 Closed in the default model.

1875. MAR09193
   agmatine [cytosol] <-> agmatine [extracellular]
   Genes: SLC22A2

1876. MAR09608
   lipoic acid [extracellular] + 2 Na+ [extracellular] -> lipoic acid [cytosol] + 2 Na+ [cytosol]
   Genes: SLC5A6

1877. MAR09610
   Na+ [extracellular] + succinate [extracellular] -> Na+ [cytosol] + succinate [cytosol]
   Genes: SLC13A2

1878. MAR09636
   L-iduronic acid [cytosol] -> L-iduronic acid [extracellular]

1879. MAR09638
   4-aminobutanal [cytosol] -> 4-aminobutanal [extracellular] Closed in the default model.

1880. MAR09639
   alloxan [cytosol] -> alloxan [extracellular] Closed in the default model.

1881. MAR09641
   sphingosine [cytosol] <-> sphingosine [extracellular]

1882. MAR09642
   ADP-ribose-2-phosphate [cytosol] -> ADP-ribose-2-phosphate [extracellular] Closed in the default model.

1883. MAR09643
   G00040 [cytosol] -> G00040 [extracellular] Closed in the default model.

1884. MAR09644
   G00079 [cytosol] -> G00079 [extracellular] Closed in the default model.

1885. MAR09645
   G00082 [cytosol] <-> G00082 [extracellular]

1886. MAR09647
   V3(NeuAc)2-Gb5Cer [cytosol] <-> V3(NeuAc)2-Gb5Cer [extracellular]

1887. MAR09651
   G00086 [cytosol] -> G00086 [extracellular] Closed in the default model.

1888. MAR09652
   homovanillate [cytosol] -> homovanillate [extracellular] Closed in the default model.

1889. MAR09656
   4-hydroxyretinoic acid [cytosol] -> 4-hydroxyretinoic acid [extracellular] Closed in the default model.

1890. MAR09657
   3-deoxy-D-glycero-D-galacto-2-nonulosonic acid [cytosol] <-> 3-deoxy-D-glycero-D-galacto-2-nonulosonic acid [extracellular]

1891. MAR09659
   eumelanin [cytosol] -> eumelanin [extracellular] Closed in the default model.

1892. MAR09720
   dolichol [cytosol] -> dolichol [extracellular]

1893. MAR09728
   glycogen [cytosol] <-> glycogen [extracellular]

1894. MAR04312
   D-glucitol [cytosol] <-> D-glucitol [extracellular]
   Genes: ARCN1 or COPE or COPA or COPB1 or COPG2 or COPG1 or COPB2

1895. MAR08430
   creatine-phosphate [mitochondria] -> creatine-phosphate [cytosol] Closed in the default model.

1896. Transport of Creatine Phosphate, Extracellular (Assumed Diffusion) (MAR09927)
   creatine-phosphate [cytosol] -> creatine-phosphate [extracellular] Closed in the default model.

1897. MAR08070
   (S)-3-sulfolactate [mitochondria] -> (S)-3-sulfolactate [cytosol]

1898. MAR08071
   (S)-3-sulfolactate [cytosol] -> (S)-3-sulfolactate [extracellular]

1899. MAR09015
   SAM [cytosol] -> SAM [mitochondria]
   Genes: SLC25A26
   Evidence: PMID 14674884

1900. MAR09019
   CDP [cytosol] -> CDP [mitochondria] Closed in the default model.

1901. MAR00166
   pentanoyl-CoA [cytosol] <-> pentanoyl-CoA [mitochondria]

1902. MAR00172
   heptanoyl-CoA [cytosol] -> heptanoyl-CoA [mitochondria] Closed in the default model.

1903. MAR00175
   octanoyl-CoA [cytosol] -> octanoyl-CoA [mitochondria] Closed in the default model.

1904. MAR00178
   nonanoyl-CoA [cytosol] -> nonanoyl-CoA [mitochondria] Closed in the default model.

1905. MAR00182
   decanoyl-CoA [cytosol] <-> decanoyl-CoA [mitochondria]

1906. MAR00185
   undecanoyl-CoA [cytosol] -> undecanoyl-CoA [mitochondria] Closed in the default model.

1907. MAR00578
   acyl-CoA pool [cytosol] -> acyl-CoA pool [mitochondria]
   Evidence: PMID 1550861

1908. MAR00587
   CL pool [cytosol] <-> CL pool [mitochondria]

1909. MAR00962
   5(S)-HPETE [cytosol] <-> 5(S)-HPETE [mitochondria]

1910. MAR01145
   5-oxo-6-trans-LTB4 [cytosol] <-> 5-oxo-6-trans-LTB4 [mitochondria]

1911. MAR01173
   3-oxo-10(R)-hydroxy-octadeca-(6E,8E,12Z)-trienoate [cytosol] <-> 3-oxo-10(R)-hydroxy-octadeca-(6E,8E,12Z)-trienoate [mitochondria]

1912. MAR01187
   5-oxo-(6E)-12-epi-LTB4 [cytosol] <-> 5-oxo-(6E)-12-epi-LTB4 [mitochondria]

1913. MAR01215
   3-oxo-10(S)-hydroxy-octadeca-(6E,8E,12Z)-trienoate [cytosol] <-> 3-oxo-10(S)-hydroxy-octadeca-(6E,8E,12Z)-trienoate [mitochondria]

1914. MAR01243
   20-COOH-10,11-dihydro-LTB4 [cytosol] <-> 20-COOH-10,11-dihydro-LTB4 [mitochondria]

1915. MAR01267
   10,11-dihydro-LTB4-CoA [cytosol] -> 10,11-dihydro-LTB4-CoA [mitochondria] Closed in the default model.

1916. MAR01284
   10,11-dihydro-12-epi-LTB4 [cytosol] <-> 10,11-dihydro-12-epi-LTB4 [mitochondria]

1917. MAR01572
   HMG-CoA [cytosol] <-> HMG-CoA [mitochondria]

1918. MAR01602
   5beta-cholestan-3alpha,7alpha,12alpha-triol [cytosol] -> 5beta-cholestan-3alpha,7alpha,12alpha-triol [mitochondria]
   Evidence: PMID 12543708 Closed in the default model.

1919. MAR01925
   cholesterol-STAR [cytosol] -> cholesterol-STAR [mitochondria] Closed in the default model.

1920. MAR01930
   isocaproic-aldehyde [mitochondria] -> isocaproic-aldehyde [cytosol]

1921. MAR08100
   isocaproic-aldehyde [cytosol] <-> isocaproic-aldehyde [extracellular]

1922. MAR01936
   pregnenolone [cytosol] <-> pregnenolone [mitochondria]

1923. MAR01994
   11-deoxycortisol [cytosol] -> 11-deoxycortisol [mitochondria]
   Evidence: PMID 15583024

1924. MAR01997
   cortisol [cytosol] -> cortisol [mitochondria] Closed in the default model.

1925. MAR02008
   11-deoxycorticosterone [cytosol] -> 11-deoxycorticosterone [mitochondria]
   Evidence: PMID 15583024

1926. MAR02012
   aldosterone [mitochondria] -> aldosterone [cytosol]

1927. MAR02013
   aldosterone [cytosol] <-> aldosterone [extracellular]

1928. MAR02065
   estrone-2,3-quinone [cytosol] <-> estrone-2,3-quinone [mitochondria]

1929. MAR02080
   estrone-3,4-quinone [cytosol] <-> estrone-3,4-quinone [mitochondria]

1930. MAR02094
   17beta-estradiol-3,4-quinone [cytosol] + H+ [inner mitochondria] -> 17beta-estradiol-3,4-quinone [mitochondria] + H+ [mitochondria]

1931. MAR02105
   17beta-estradiol-2,3-quinone [cytosol] <-> 17beta-estradiol-2,3-quinone [mitochondria]

1932. MAR03762
   2-methyl-3-oxopropanoate [cytosol] <-> 2-methyl-3-oxopropanoate [mitochondria]

1933. MAR03789
   methylmalonate [cytosol] -> methylmalonate [mitochondria] Closed in the default model.

1934. MAR03818
   L-glutamate 5-semialdehyde [cytosol] <-> L-glutamate 5-semialdehyde [mitochondria]

1935. MAR03946
   H2O2 [cytosol] -> H2O2 [mitochondria] Closed in the default model.

1936. MAR03954
   aminoacetone [mitochondria] -> aminoacetone [cytosol]

1937. Assumed Passive Diffusion into Extracellular Space (MAR11955)
   aminoacetone [extracellular] <-> aminoacetone [cytosol]

1938. MAR04205
   thiamin-PP [cytosol] + H+ [inner mitochondria] -> H+ [mitochondria] + thiamin-PP [mitochondria] Closed in the default model.

1939. MAR04266
   nicotinamide D-ribonucleotide [cytosol] -> nicotinamide D-ribonucleotide [mitochondria] Closed in the default model.

1940. MAR04684
   phenylacetaldehyde [cytosol] + H+ [inner mitochondria] -> H+ [mitochondria] + phenylacetaldehyde [mitochondria] Closed in the default model.

1941. MAR04720
   pantetheine [cytosol] <-> pantetheine [mitochondria]

1942. MAR04729
   N-pantothenoylcysteine [cytosol] -> N-pantothenoylcysteine [mitochondria] Closed in the default model.

1943. MAR04738
   2-aminoadipate 6-semialdehyde [cytosol] + L-2-aminoadipate [mitochondria] -> 2-aminoadipate 6-semialdehyde [mitochondria] + L-2-aminoadipate [cytosol] Closed in the default model.

1944. MAR04754
   protoporphyrinogen IX [cytosol] -> protoporphyrinogen IX [mitochondria]
   Genes: ABCB6

1945. MAR04756
   protoporphyrin [cytosol] -> protoporphyrin [mitochondria]
   Genes: ABCB6 Closed in the default model.

1946. MAR04760
   heme [cytosol] <-> heme [mitochondria]
   Genes: ABCB6
   Evidence: PMID 17785948

1947. MAR04843
   GDP [cytosol] + GTP [mitochondria] -> GDP [mitochondria] + GTP [cytosol]
   Genes: ALDH3A1 or ALDH3B2 or ALDH1A3
   Evidence: PMID 11078702 Closed in the default model.

1948. MAR04850
   dUMP [mitochondria] -> dUMP [cytosol]
   Evidence: PMID 12657464, 14519855, 16194150

1949. MAR07859
   dUMP [cytosol] <-> dUMP [nucleus]

1950. MAR04870
   malonate [cytosol] + Pi [mitochondria] -> malonate [mitochondria] + Pi [cytosol]
   Genes: SLC25A10
   Evidence: PMID 14598172, 10585886, 4424886, 4441366, 5099217, 8329439 Closed in the default model.

1951. MAR04871
   malonate [cytosol] + sulfate [mitochondria] -> malonate [mitochondria] + sulfate [cytosol]
   Genes: SLC25A10
   Evidence: PMID 14598172, 10585886, 4424886, 4441366, 5099217, 8329439 Closed in the default model.

1952. MAR04872
   malonate [cytosol] + sulfite [mitochondria] -> malonate [mitochondria] + sulfite [cytosol]
   Genes: SLC25A10
   Evidence: PMID 14598172, 10585886, 4424886, 4441366, 5099217, 8329439 Closed in the default model.

1953. MAR04874
   NH3 [cytosol] -> NH3 [mitochondria]
   Evidence: PMID 3888072 Closed in the default model.

1954. MAR04888
   H2O [cytosol] -> H2O [mitochondria]
   Genes: AQP8
   Evidence: PMID 3888072, 4684694 Closed in the default model.

1955. MAR04898
   O2 [cytosol] <-> O2 [mitochondria]

1956. MAR04905
   ATP [cytosol] + Pi [mitochondria] -> ATP [mitochondria] + Pi [cytosol]
   Evidence: PMID 8132483 Closed in the default model.

1957. MAR04914
   CoA [cytosol] <-> CoA [mitochondria]
   Genes: SLC25A16 or SLC25A42
   Evidence: PMID 14598172, 19429682

1958. MAR04922
   CO2 [cytosol] <-> CO2 [mitochondria]
   Evidence: PMID 3888072, 911815

1959. MAR04951
   urea [cytosol] <-> urea [mitochondria]
   Genes: AQP9
   Evidence: PMID 10505683, 10747366, 11546670, 12571750, 12856182, 8514890, 9124577

1960. MAR04979
   thymine [cytosol] -> thymine [mitochondria]
   Evidence: PMID 12838422, 168203, 3728675, 8438778, 12006583, 14747464, 16595656, 17187757, 17279066, 6778226, 7479738, 7419607, 1260500 Closed in the default model.

1961. MAR04998
   dGMP [mitochondria] -> dGMP [cytosol]

1962. MAR05014
   dihydrothymine [mitochondria] -> dihydrothymine [cytosol]
   Evidence: PMID 1260500 Closed in the default model.

1963. Transport of 5, 6-Dihydrothymine, Sodium Symport (MAR09981), EC 3.1.1.4
   dihydrothymine [cytosol] + Na+ [cytosol] -> Na+ [extracellular] + dihydrothymine [extracellular] Closed in the default model.

1964. Transport of 5, 6-Dihydrothymine, Diffusion (MAR09982), EC 3.1.1.4
   dihydrothymine [cytosol] -> dihydrothymine [extracellular] Closed in the default model.

1965. MAR05022
   NH4+ [cytosol] -> NH4+ [mitochondria]
   Genes: RHAG or RHBG or RHCG Closed in the default model.

1966. MAR05036
   guanosine [mitochondria] -> guanosine [cytosol]
   Genes: SLC29A1
   Evidence: PMID 12838422, 12006583, 14747464, 16595656, 17187757, 17279066, 7479738

1967. MAR05037
   guanosine [cytosol] <-> guanosine [extracellular]
   Genes: SLC29A1 or SLC29A2
   Evidence: PMID 12838422, 12006583, 14747464, 16595656, 17187757, 17279066, 7479738

1968. MAR05129
   guanosine [extracellular] + Na+ [extracellular] -> guanosine [cytosol] + Na+ [cytosol]
   Genes: SLC28A2 or SLC28A3
   Evidence: PMID 12856181, 10772724 Closed in the default model.

1969. MAR07729
   guanosine [cytosol] -> guanosine [lysosome]
   Genes: SLC29A3 Closed in the default model.

1970. MAR06360
   guanosine [extracellular] + 2 Na+ [extracellular] -> guanosine [cytosol] + 2 Na+ [cytosol]
   Genes: SLC28A3
   Evidence: PMID 12856181 Closed in the default model.

1971. Guanosine Transport in via Proton Symport Reversible (MAR09889)
   guanosine [extracellular] + H+ [extracellular] -> guanosine [cytosol] + H+ [cytosol]
   Genes: SLC28A3 Closed in the default model.

1972. MAR05043
   Pi [cytosol] + H+ [inner mitochondria] -> H+ [mitochondria] + Pi [mitochondria]
   Genes: SLC25A3
   Evidence: PMID 14598172, 18406340, 2670944, 8132483

1973. MAR05222
   mitoApo-[ACP] [cytosol] -> mitoApo-[ACP] [mitochondria] Closed in the default model.

1974. MAR05225
   STAR [mitochondria] -> STAR [cytosol] Closed in the default model.

1975. MAR05224
   STAR [cytosol] -> STAR [lysosome] Closed in the default model.

1976. MAR05304
   dTMP [cytosol] <-> dTMP [mitochondria]
   Evidence: PMID 17124168

1977. MAR05361
   propanoyl-CoA [cytosol] <-> propanoyl-CoA [mitochondria]

1978. MAR06328
   ADP [cytosol] + ATP [mitochondria] -> ADP [mitochondria] + ATP [cytosol]
   Genes: SLC25A5 or SLC25A4 or SLC25A6
   Evidence: PMID 1459, 18406340, 8132483, 14598172 Closed in the default model.

1979. MAR06338
   ATP [mitochondria] + dATP [cytosol] -> ATP [cytosol] + dATP [mitochondria]
   Genes: SLC25A19
   Evidence: PMID 14598172

1980. MAR06339
   ATP [mitochondria] + dGTP [cytosol] -> ATP [cytosol] + dGTP [mitochondria]
   Genes: SLC25A19
   Evidence: PMID 14598172

1981. MAR06340
   ATP [mitochondria] + dUTP [cytosol] -> ATP [cytosol] + dUTP [mitochondria]
   Genes: SLC25A19
   Evidence: PMID 14598172

1982. MAR06341
   ADP [mitochondria] + dATP [cytosol] -> ADP [cytosol] + dATP [mitochondria]
   Genes: SLC25A19
   Evidence: PMID 14598172

1983. MAR06342
   ADP [mitochondria] + dGTP [cytosol] -> ADP [cytosol] + dGTP [mitochondria]
   Genes: SLC25A19
   Evidence: PMID 14598172

1984. MAR06343
   ADP [mitochondria] + dUTP [cytosol] -> ADP [cytosol] + dUTP [mitochondria]
   Genes: SLC25A19
   Evidence: PMID 14598172

1985. MAR06438
   3-carboxy-alpha-chromanol [cytosol] <-> 3-carboxy-alpha-chromanol [mitochondria]

1986. MAR06454
   gamma-carboxyethyl-hydroxychroman [mitochondria] -> gamma-carboxyethyl-hydroxychroman [cytosol]

1987. MAR06469
   13-carboxy-gamma-tocopherol [cytosol] -> 13-carboxy-gamma-tocopherol [mitochondria]

1988. MAR06513
   FAD [mitochondria] + FADH2 [cytosol] -> FAD [cytosol] + FADH2 [mitochondria] Closed in the default model.

1989. MAR06517
   hydrogen-cyanide [cytosol] -> hydrogen-cyanide [mitochondria] Closed in the default model.

1990. MAR06890
   4-hydroxybenzoate [cytosol] <-> 4-hydroxybenzoate [mitochondria]

1991. MAR06902
   all-trans-decaprenyl-diphosphate [cytosol] <-> all-trans-decaprenyl-diphosphate [mitochondria]

1992. MAR07638
   H+ [cytosol] -> H+ [mitochondria]
   Genes: SLC25A14 or UCP1 or SLC25A27 or UCP3 or UCP2 Closed in the default model.

1993. MAR07708
   glyoxalate [cytosol] -> glyoxalate [mitochondria] Closed in the default model.

1994. MAR07757
   succinyl-CoA [cytosol] + H+ [inner mitochondria] -> H+ [mitochondria] + succinyl-CoA [mitochondria]
   Genes: DBI

1995. MAR07769
   SAH [cytosol] + SAM [mitochondria] <-> SAH [mitochondria] + SAM [cytosol]
   Genes: SLC25A26
   Evidence: PMID 14674884

1996. MAR07833
   ATP [mitochondria] + dTTP [cytosol] -> ATP [cytosol] + dTTP [mitochondria]
   Genes: SLC25A19

1997. MAR07834
   ADP [mitochondria] + dTTP [cytosol] -> ADP [cytosol] + dTTP [mitochondria]
   Genes: SLC25A19

1998. MAR07845
   ADP [mitochondria] + dCTP [cytosol] -> ADP [cytosol] + dCTP [mitochondria]
   Genes: SLC25A19

1999. MAR07846
   ATP [mitochondria] + dCTP [cytosol] -> ATP [cytosol] + dCTP [mitochondria]
   Genes: SLC25A19

2000. MAR07914
   10-formyl-THF-glu(5) [mitochondria] -> 10-formyl-THF-glu(5) [cytosol] Closed in the default model.

2001. MAR07915
   10-formyl-THF-glu(5) [cytosol] -> 10-formyl-THF-glu(5) [lysosome] Closed in the default model.

2002. MAR07917
   10-formyl-THF-glu(6) [mitochondria] -> 10-formyl-THF-glu(6) [cytosol] Closed in the default model.

2003. MAR07918
   10-formyl-THF-glu(6) [cytosol] -> 10-formyl-THF-glu(6) [lysosome] Closed in the default model.

2004. MAR07923
   10-formyl-THF-glu(7) [mitochondria] -> 10-formyl-THF-glu(7) [cytosol] Closed in the default model.

2005. MAR07924
   10-formyl-THF-glu(7) [cytosol] -> 10-formyl-THF-glu(7) [lysosome] Closed in the default model.

2006. MAR07995
   vitamin D2 [cytosol] <-> vitamin D2 [mitochondria]

2007. MAR07998
   25-hydroxyvitamin D2 [cytosol] <-> 25-hydroxyvitamin D2 [mitochondria]

2008. MAR08000
   (24R)-24,25-dihydroxycalciol [mitochondria] -> (24R)-24,25-dihydroxycalciol [cytosol] Closed in the default model.

2009. MAR08007
   (24R)-24,25-dihydroxycalciol [cytosol] -> (24R)-24,25-dihydroxycalciol [extracellular] Closed in the default model.

2010. MAR08001
   24R,25-dihyoxyvitamin D2 [mitochondria] -> 24R,25-dihyoxyvitamin D2 [cytosol]

2011. MAR08002
   24R,25-dihyoxyvitamin D2 [cytosol] -> 24R,25-dihyoxyvitamin D2 [extracellular]

2012. MAR08009
   calcidiol [cytosol] <-> calcidiol [mitochondria]

2013. MAR08089
   L-3-amino-isobutanoate [mitochondria] -> L-3-amino-isobutanoate [cytosol]
   Genes: ABAT

2014. MAR08090
   L-3-amino-isobutanoate [cytosol] -> L-3-amino-isobutanoate [extracellular] Closed in the default model.

2015. 3-Amino-Isobutyrate Transport, Sodium Symport (MAR11571)
   L-3-amino-isobutanoate [extracellular] + 2 Na+ [extracellular] -> L-3-amino-isobutanoate [cytosol] + 2 Na+ [cytosol]
   Evidence: PMID 21501141, 15058382, 18195088 Closed in the default model.

2016. 3-Amino-Isobutyrate Transport, Proton Symport (MAR11646)
   H+ [extracellular] + L-3-amino-isobutanoate [extracellular] <-> H+ [cytosol] + L-3-amino-isobutanoate [cytosol]
   Evidence: PMID 21501141, 15058382, 18195088

2017. MAR08120
   pentaglutamyl-folate(THF) [mitochondria] -> pentaglutamyl-folate(THF) [cytosol] Closed in the default model.

2018. MAR08119
   pentaglutamyl-folate(THF) [cytosol] -> pentaglutamyl-folate(THF) [lysosome] Closed in the default model.

2019. MAR08122
   hexaglutamyl-folate(DHF) [mitochondria] -> hexaglutamyl-folate(DHF) [cytosol] Closed in the default model.

2020. MAR08121
   hexaglutamyl-folate(DHF) [cytosol] -> hexaglutamyl-folate(DHF) [lysosome] Closed in the default model.

2021. MAR08124
   hexaglutamyl-folate(THF) [mitochondria] -> hexaglutamyl-folate(THF) [cytosol] Closed in the default model.

2022. MAR08123
   hexaglutamyl-folate(THF) [cytosol] -> hexaglutamyl-folate(THF) [lysosome] Closed in the default model.

2023. MAR08126
   heptaglutamyl-folate(DHF) [mitochondria] -> heptaglutamyl-folate(DHF) [cytosol] Closed in the default model.

2024. MAR08125
   heptaglutamyl-folate(DHF) [cytosol] -> heptaglutamyl-folate(DHF) [lysosome] Closed in the default model.

2025. MAR08128
   heptaglutamyl-folate(THF) [mitochondria] -> heptaglutamyl-folate(THF) [cytosol] Closed in the default model.

2026. MAR08127
   heptaglutamyl-folate(THF) [cytosol] -> heptaglutamyl-folate(THF) [lysosome] Closed in the default model.

2027. MAR08356
   acetaldehyde [cytosol] -> acetaldehyde [mitochondria] Closed in the default model.

2028. MAR08411
   O2- [cytosol] -> O2- [mitochondria] Closed in the default model.

2029. MAR08505
   lactaldehyde [cytosol] -> lactaldehyde [mitochondria] Closed in the default model.

2030. MAR08510
   (R)-S-lactoylglutathione [cytosol] <-> (R)-S-lactoylglutathione [mitochondria]

2031. MAR08562
   indole-3-acetaldehyde [cytosol] -> indole-3-acetaldehyde [mitochondria] Closed in the default model.

2032. MAR08614
   cob(II)alamin [cytosol] -> cob(II)alamin [mitochondria]
   Genes: MMAA

2033. MAR08627
   N-acetyl-L-aspartate [mitochondria] -> N-acetyl-L-aspartate [cytosol] Closed in the default model.

2034. Transport of N-Acetyl-L-Aspartate (MAR10390)
   3 Na+ [cytosol] + N-acetyl-L-aspartate [cytosol] -> 3 Na+ [extracellular] + N-acetyl-L-aspartate [extracellular]
   Evidence: PMID 15836629 Closed in the default model.

2035. MAR08680
   corticosterone [cytosol] -> corticosterone [mitochondria] Closed in the default model.

2036. MAR08776
   hydroxypyruvate [cytosol] -> hydroxypyruvate [mitochondria] Closed in the default model.

2037. MAR08848
   thiocyanate [mitochondria] -> thiocyanate [cytosol] Closed in the default model.

2038. MAR06514
   thiocyanate [cytosol] <-> thiocyanate [extracellular]

2039. MAR09174
   itaconate [cytosol] -> itaconate [mitochondria] Closed in the default model.

2040. MAR09194
   agmatine [cytosol] <-> agmatine [mitochondria]

2041. MAR09675
   glycolate [mitochondria] <-> glycolate [cytosol]

2042. MAR07705
   glycolate [cytosol] -> glycolate [peroxisome] Closed in the default model.

2043. Diffusion of Glycolate (MAR10360)
   glycolate [cytosol] <-> glycolate [extracellular]

2044. MAR09676
   indoleacetate [mitochondria] -> indoleacetate [cytosol] Closed in the default model.

2045. Transport of Indole-3-Acetate (MAR10378)
   indoleacetate [cytosol] <-> indoleacetate [extracellular]

2046. MAR09677
   L-1-pyrroline-3-hydroxy-5-carboxylate [mitochondria] -> L-1-pyrroline-3-hydroxy-5-carboxylate [cytosol] Closed in the default model.

2047. MAR01135
   20-COOH-LTB4 [cytosol] -> 20-COOH-LTB4 [peroxisome] Closed in the default model.

2048. MAR01144
   5-oxo-6-trans-LTB4 [cytosol] <-> 5-oxo-6-trans-LTB4 [peroxisome]

2049. MAR01172
   3-oxo-10(R)-hydroxy-octadeca-(6E,8E,12Z)-trienoate [cytosol] <-> 3-oxo-10(R)-hydroxy-octadeca-(6E,8E,12Z)-trienoate [peroxisome]

2050. MAR01188
   5-oxo-(6E)-12-epi-LTB4 [cytosol] <-> 5-oxo-(6E)-12-epi-LTB4 [peroxisome]

2051. MAR01214
   3-oxo-10(S)-hydroxy-octadeca-(6E,8E,12Z)-trienoate [cytosol] <-> 3-oxo-10(S)-hydroxy-octadeca-(6E,8E,12Z)-trienoate [peroxisome]

2052. MAR01242
   20-COOH-10,11-dihydro-LTB4 [cytosol] <-> 20-COOH-10,11-dihydro-LTB4 [peroxisome]

2053. MAR01268
   10,11-dihydro-LTB4-CoA [cytosol] -> 10,11-dihydro-LTB4-CoA [peroxisome] Closed in the default model.

2054. MAR01283
   10,11-dihydro-12-epi-LTB4 [cytosol] <-> 10,11-dihydro-12-epi-LTB4 [peroxisome]

2055. MAR01443
   (R)-mevalonate [cytosol] <-> (R)-mevalonate [peroxisome]
   Genes: SLC16A1
   Evidence: PMID 17180682

2056. MAR02067
   estrone-2,3-quinone [cytosol] <-> estrone-2,3-quinone [peroxisome]

2057. MAR02082
   estrone-3,4-quinone [cytosol] <-> estrone-3,4-quinone [peroxisome]

2058. MAR02093
   17beta-estradiol-3,4-quinone [cytosol] <-> 17beta-estradiol-3,4-quinone [peroxisome]

2059. MAR02104
   17beta-estradiol-2,3-quinone [cytosol] <-> 17beta-estradiol-2,3-quinone [peroxisome]

2060. MAR02407
   (6Z,9Z,12Z,15Z,18Z)-tetracosapentaenoyl-CoA [cytosol] <-> (6Z,9Z,12Z,15Z,18Z)-tetracosapentaenoyl-CoA [peroxisome]
   Genes: ABCD1

2061. MAR02509
   (6Z,9Z,12Z,15Z,18Z,21Z)-tetracosahexaenoyl-CoA [cytosol] <-> (6Z,9Z,12Z,15Z,18Z,21Z)-tetracosahexaenoyl-CoA [peroxisome]
   Genes: ABCD1

2062. MAR02547
   5-oxo-EPE [cytosol] <-> 5-oxo-EPE [peroxisome]

2063. MAR03008
   ATP [cytosol] + H2O [cytosol] + propanoyl-CoA [cytosol] -> ADP [cytosol] + H+ [cytosol] + Pi [cytosol] + propanoyl-CoA [peroxisome]
   Genes: IDH3G or PDZD4 or ABCD1 or SLC6A8 or PNCK or DUSP9 or SSR4 or SRPK3 or BCAP31 or PLXNB3 or L1CAM
   Evidence: PMID 18619829 Closed in the default model.

2064. MAR03017
   (13Z)-eicosenoyl-CoA [cytosol] + ATP [cytosol] + H2O [cytosol] -> (13Z)-eicosenoyl-CoA [peroxisome] + ADP [cytosol] + H+ [cytosol] + Pi [cytosol]
   Genes: IDH3G or PDZD4 or ABCD1 or SLC6A8 or PNCK or DUSP9 or SSR4 or SRPK3 or BCAP31 or PLXNB3 or L1CAM
   Evidence: PMID 18619829

2065. MAR03018
   tricosanoyl-CoA [cytosol] <-> tricosanoyl-CoA [peroxisome]
   Genes: ABCD1

2066. MAR03020
   (15Z)-tetracosenoyl-CoA [cytosol] -> (15Z)-tetracosenoyl-CoA [peroxisome]
   Genes: ABCD1

2067. MAR03021
   12,15,18,21-tetracosatetraenoyl-CoA [cytosol] <-> 12,15,18,21-tetracosatetraenoyl-CoA [peroxisome]
   Genes: ABCD1

2068. MAR03022
   hexacosanoyl-CoA [cytosol] <-> hexacosanoyl-CoA [peroxisome]
   Genes: ABCD1
   Evidence: PMID 18757502

2069. MAR03023
   hexacosenoyl-CoA [cytosol] -> hexacosenoyl-CoA [peroxisome]
   Genes: ABCD1

2070. MAR03024
   (9Z,12Z,15Z,18Z,21Z)-tetracosapentaenoyl-CoA [cytosol] <-> (9Z,12Z,15Z,18Z,21Z)-tetracosapentaenoyl-CoA [peroxisome]
   Genes: ABCD1

2071. MAR03025
   (9Z,12Z,15Z,18Z)-tetracosatetraenoyl-CoA [cytosol] <-> (9Z,12Z,15Z,18Z)-tetracosatetraenoyl-CoA [peroxisome]
   Genes: ABCD1

2072. MAR03473
   AMP [peroxisome] + ATP [cytosol] -> AMP [cytosol] + ATP [peroxisome]
   Genes: SLC25A17
   Evidence: PMID 16756494, 9874197, 12445829, 14598172, 18406340, 9759482

2073. MAR03947
   H2O2 [cytosol] -> H2O2 [peroxisome] Closed in the default model.

2074. MAR03948
   isopentenyl-pPP [cytosol] <-> isopentenyl-pPP [peroxisome]

2075. MAR04469
   hydroxypyruvate [cytosol] -> hydroxypyruvate [peroxisome] Closed in the default model.

2076. MAR04890
   H2O [cytosol] <-> H2O [peroxisome]
   Evidence: PMID 3888072, 4684694

2077. MAR04900
   O2 [cytosol] <-> O2 [peroxisome]

2078. MAR04908
   ADP [cytosol] + ATP [peroxisome] <-> ADP [peroxisome] + ATP [cytosol]
   Genes: NME1-NME2 or NME3 or NME4 or NME5 or NME7 or AK9 or NME6 or NME1 or NME2
   Evidence: PMID 1459, 18406340, 8132483, 14598172

2079. MAR04915
   CoA [cytosol] <-> CoA [peroxisome]
   Evidence: PMID 14598172

2080. MAR04924
   CO2 [cytosol] <-> CO2 [peroxisome]
   Evidence: PMID 3888072, 911815

2081. MAR04945
   formyl-CoA [cytosol] <-> formyl-CoA [peroxisome]
   Evidence: PMID 11300510, 16171773, 18288723, 3768436, 911815

2082. MAR05344
   H+ [cytosol] + Pi [cytosol] -> H+ [peroxisome] + Pi [peroxisome]
   Evidence: PMID 8691743 Closed in the default model.

2083. MAR05346
   PPi [cytosol] <-> PPi [peroxisome]
   Evidence: PMID 3031070, 6253473

2084. MAR05362
   propanoyl-CoA [cytosol] -> propanoyl-CoA [peroxisome] Closed in the default model.

2085. MAR05453
   Na+ [cytosol] -> Na+ [peroxisome] Closed in the default model.

2086. MAR07590
   acylglycerone-phosphate [cytosol] <-> acylglycerone-phosphate [peroxisome]

2087. MAR07596
   alkyl-glycerone-3-phosphate [cytosol] <-> alkyl-glycerone-3-phosphate [peroxisome]

2088. MAR07707
   glyoxalate [cytosol] -> glyoxalate [peroxisome] Closed in the default model.

2089. MAR07771
   NAD+ [peroxisome] -> NAD+ [cytosol] Closed in the default model.

2090. MAR07775
   NADH [cytosol] -> NADH [peroxisome] Closed in the default model.

2091. MAR07777
   NADP+ [peroxisome] -> NADP+ [cytosol]

2092. MAR07779
   NADPH [cytosol] -> NADPH [peroxisome]

2093. MAR07782
   ADP [cytosol] -> ADP [peroxisome] Closed in the default model.

2094. MAR07783
   AMP [cytosol] -> AMP [peroxisome] Closed in the default model.

2095. MAR07785
   ATP [cytosol] -> ATP [peroxisome] Closed in the default model.

2096. MAR07788
   FADH2 [cytosol] -> FADH2 [peroxisome] Closed in the default model.

2097. MAR07790
   FAD [cytosol] -> FAD [peroxisome] Closed in the default model.

2098. MAR08020
   1-piperideine-6-carboxylate [cytosol] -> 1-piperideine-6-carboxylate [peroxisome] Closed in the default model.

2099. MAR08359
   acetaldehyde [cytosol] <-> acetaldehyde [peroxisome]

2100. MAR08414
   O2- [cytosol] <-> O2- [peroxisome]

2101. MAR08754
   hypoxanthine [cytosol] -> hypoxanthine [peroxisome] Closed in the default model.

2102. MAR08756
   ethanol [cytosol] <-> ethanol [peroxisome]

2103. MAR08860
   urate [peroxisome] -> urate [cytosol] Closed in the default model.

2104. MAR08926
   NH3 [cytosol] <-> NH3 [peroxisome]

2105. MAR09181
   D-arginine [cytosol] <-> D-arginine [peroxisome]

2106. MAR09680
   OAA [peroxisome] <-> OAA [cytosol]

2107. Transport of Oxaloacetate, Proton Symport (MAR10392)
   H+ [cytosol] + OAA [cytosol] -> H+ [extracellular] + OAA [extracellular]
   Evidence: PMID 10722937 Closed in the default model.

2108. MAR01090
   acetyl-CoA [cytosol] <-> acetyl-CoA [nucleus]

2109. MAR01095
   H+ [cytosol] <-> H+ [nucleus]

2110. MAR04274
   deamido-NAD [cytosol] <-> deamido-NAD [nucleus]

2111. MAR04277
   NH3 [cytosol] <-> NH3 [nucleus]

2112. MAR04535
   CMP-N-acetylneuraminate [cytosol] <-> CMP-N-acetylneuraminate [nucleus]
   Genes: SLC35A1

2113. MAR04893
   H2O [cytosol] <-> H2O [nucleus]

2114. MAR04904
   O2 [cytosol] <-> O2 [nucleus]

2115. MAR04916
   CoA [cytosol] <-> CoA [nucleus]
   Evidence: PMID 14598172

2116. MAR05422
   PPi [cytosol] <-> PPi [nucleus]

2117. MAR05423
   CTP [cytosol] <-> CTP [nucleus]

2118. MAR06617
   thioredoxin [cytosol] <-> thioredoxin [nucleus]

2119. MAR06619
   oxidized thioredoxin [cytosol] <-> oxidized thioredoxin [nucleus]

2120. MAR07653
   5-pp-inspP5 [cytosol] -> 5-pp-inspP5 [nucleus] Closed in the default model.

2121. MAR07664
   biocytin [cytosol] -> biocytin [nucleus] Closed in the default model.

2122. MAR07712
   AMP [cytosol] <-> AMP [nucleus]

2123. MAR07763
   H2O2 [cytosol] <-> H2O2 [nucleus]

2124. MAR07764
   Pi [cytosol] <-> Pi [nucleus]

2125. MAR07765
   SAM [cytosol] <-> SAM [nucleus]

2126. MAR07767
   SAH [cytosol] <-> SAH [nucleus]

2127. MAR07773
   NAD+ [cytosol] <-> NAD+ [nucleus]

2128. MAR07786
   ATP [cytosol] <-> ATP [nucleus]

2129. MAR07792
   GTP [cytosol] <-> GTP [nucleus]

2130. MAR07795
   ITP [cytosol] -> ITP [nucleus] Closed in the default model.

2131. MAR07796
   UTP [cytosol] <-> UTP [nucleus]
   Genes: (NUP160 and NUP133 and NUP37 and NUP98 and NUP107 and NUP43 and NUP85) or NUP50 or NUP188 or NUP93 or NUP88 or NUP155 or NUP153 or NUP214 or NUP210 or NUP42 or NUP54 or NUP58 or NUP210L or RANBP2 or NUP205 or NUP35 or NUP62CL or NUP62 or LENG9

2132. MAR07855
   dITP [cytosol] -> dITP [nucleus] Closed in the default model.

2133. MAR07857
   dTTP [cytosol] -> dTTP [nucleus] Closed in the default model.

2134. MAR07860
   dCTP [cytosol] <-> dCTP [nucleus]

2135. MAR07877
   dIDP [cytosol] -> dIDP [nucleus] Closed in the default model.

2136. MAR08028
   [protein]-N6,N6,N6-trimethyl-L-lysine [nucleus] -> [protein]-N6,N6,N6-trimethyl-L-lysine [endoplasmic reticulum]

2137. MAR08082
   cGMP [cytosol] -> cGMP [nucleus] Closed in the default model.

2138. MAR08412
   O2- [cytosol] <-> O2- [nucleus]

2139. MAR08639
   DNA [cytosol] <-> DNA [nucleus]
   Genes: NUP160 and TPR and NDC1 and NUP133 and NUP37 and SEH1L and NUP50 and AAAS and NUP188 and RAE1 and NUP93 and NUP88 and NUP98 and NUP107 and NUP155 and GLE1 and NUP43 and NUP153 and NUP85 and NUP214 and NUP210 and NUP42 and NUP54 and NUP58 and RANBP2 and AHCTF1 and NUP205 and SEC13 and DDX19B and NUP35 and POM121 and NUP62

2140. MAR08789
   nicotinamide D-ribonucleotide [cytosol] -> nicotinamide D-ribonucleotide [nucleus] Closed in the default model.

2141. MAR08837
   phosphatidylinositol-4,5-bisphosphate [cytosol] -> phosphatidylinositol-4,5-bisphosphate [nucleus] Closed in the default model.